One subsystem of Putida_base (Unsaif/metabolic_modelling_advancements), a genome-scale metabolic model of an organism or community that the file does not name: 4 reactions and 7 genes.
The model file names no subsystems; reactions are grouped by the subsystem or pathway that their identifiers have in BiGG, VMH, KEGG or MetaCyc, so a group may be only a fragment of its pathway.

reaction | equation | compartment | EC | gene rule | PMID
Glycerol-3-phosphate dehydrogenase (FAD) | FAD + Glycerol 3-phosphate → Dihydroxyacetone phosphate + FADH2 | cytosol | 1.1.99.5 | NP_743234.1 or NP_747034.1 | -
Gamma-hydroxybutyrate dehydrogenase (NADPH) | H+ + NADPH + Succinic semialdehyde ⇌ Gamma-hydroxybutyrate + NADP+ | cytosol | 1.1.1.-, 1.1.1. | NP_744942.1 | -
Inositol 2-dehydrogenase | Myo-Inositol + NAD+ → H+ + NADH + 2-Inosose | cytosol | 1.1.1.18 | NP_744746.1 | -
3-oxoacid CoA-transferase (Succinyl-CoA: acetoacetate) | Acetoacetate + Succinyl-CoA → Acetoacetyl-CoA + Succinate | cytosol | 2.8.3.5 | NP_747367.2 or (NP_745266.1 and NP_745267.1) | -

Genes: NP_743234.1, NP_747034.1, NP_744942.1, NP_744746.1, NP_747367.2, NP_745266.1, NP_745267.1

Subsystem: Central Metabolism